Cysteine degradation II in Homo sapiens
Subsystem of S1SBMLmodel (Ilchaffurin/Cobrapy_analysis_internship), a genome-scale metabolic model of Homo sapiens. It holds 7 reactions and 4 genes.

1. CYSTA L-Cysteine + 2-Oxoglutarate --> Mercaptopyruvate + Glutamate, EC 2.6.1.1
   2-Oxoglutarate + L-Cysteine <-> L-Glutamate + Mercaptopyruvate  (cytosol)
   Genes: GOT1

2. MCPST Hydrogen cyanide + Mercaptopyruvate --> Thiocyanate + Pyruvate, EC 2.8.1.2
   Cyanide ion + Mercaptopyruvate -> H + Pyruvate + Thiocyanate  (cytosol)
   Genes: MPST

3. r0595B MitoCore Mercaptopyruvate + Sulfite --> Thiosulfate + Pyruvate, EC 2.8.1.2
   H + Sulfite + Mercaptopyruvate -> Pyruvate + Thiosulfate  (cytosol)
   Genes: MPST

4. MCLOR 3-Mercaptolactate + NAD+ --> Mercaptopyruvate + NADH + H+, EC 1.1.1.27
   NAD + 3-Mercaptolactate <-> H + NADH + Mercaptopyruvate  (cytosol)
   Genes: LDHB

5. CYSTAm L-Cysteine + 2-Oxoglutarate --> Mercaptopyruvate + Glutamate, EC 2.6.1.1
   2-Oxoglutarate + L-Cysteine <-> L-Glutamate + Mercaptopyruvate  (mitochondrion)
   Genes: GOT2

6. MCPSTm MitoCore Hydrogen cyanide + Mercaptopyruvate --> Thiocyanate + Pyruvate, EC 2.8.1.2
   Cyanide ion + Mercaptopyruvate -> H + Pyruvate + Thiocyanate  (mitochondrion)
   Genes: MPST

7. r0595m MitoCore Mercaptopyruvate + Sulfite --> Thiosulfate + Pyruvate, EC 2.8.1.2
   H + Sulfite + Mercaptopyruvate -> Pyruvate + Thiosulfate  (mitochondrion)
   Genes: MPST

Genes: GOT1, GOT2, MPST, LDHB